Path2Models BMID000000141959: genome-scale metabolic model of Hyphomonas neptunium (strain ATCC 15444)
Generated automatically from KEGG and MetaCyc with the SuBliMinaL Toolbox for the Path2Models project (PMID 24180668). The file also holds 2007 placeholder transport steps without genes, one for each metabolite, which are not listed.

The model has 1984 reactions, 3950 metabolites and 1524 genes. Metabolites by compartment: intracellular 1959, extracellular 1958, biomass 33.
The model assigns no subsystems; reactions are grouped by the KEGG pathway of their KEGG reaction, so a group may be only a fragment of its pathway. Arrows are two-way because the pipeline did not curate directions.

Subsystems (reactions, genes):
- Reactions with no subsystem: 752, 576
- Purine metabolism: 82, 89
- Pyrimidine metabolism: 81, 68
- Arginine and proline metabolism: 52, 64
- Fatty acid biosynthesis: 44, 18
- Glycine, serine and threonine metabolism: 42, 67
- Glycolysis / Gluconeogenesis: 40, 63
- Pyruvate metabolism: 40, 61
- Glyoxylate and dicarboxylate metabolism: 37, 61
- Cysteine and methionine metabolism: 36, 40
- Porphyrin and chlorophyll metabolism: 36, 51
- Carbon fixation pathways in prokaryotes: 35, 82
- Phenylalanine, tyrosine and tryptophan biosynthesis: 33, 42
- Valine, leucine and isoleucine degradation: 30, 62
- Fatty acid degradation: 30, 54
- Methane metabolism: 28, 50
- Amino sugar and nucleotide sugar metabolism: 28, 33
- Folate biosynthesis: 28, 32
- Aminoacyl-tRNA biosynthesis: 27, 54
- Pentose phosphate pathway: 26, 31
- Butanoate metabolism: 26, 71
- Alanine, aspartate and glutamate metabolism: 26, 39
- Citrate cycle (TCA cycle): 25, 38
- One carbon pool by folate: 25, 21
- Valine, leucine and isoleucine biosynthesis: 24, 36
- Phenylalanine metabolism: 24, 36
- Pantothenate and CoA biosynthesis: 23, 38
- Nicotinate and nicotinamide metabolism: 22, 27
- Fatty acid elongation: 21, 44
- Carbon fixation in photosynthetic organisms: 20, 29
- Ubiquinone and other terpenoid-quinone biosynthesis: 20, 14
- Fructose and mannose metabolism: 19, 17
- Histidine metabolism: 19, 31
- Tyrosine metabolism: 18, 22
- Glycerophospholipid metabolism: 18, 21
- Propanoate metabolism: 17, 38
- Glutathione metabolism: 17, 35
- Lysine biosynthesis: 17, 25
- Starch and sucrose metabolism: 16, 17
- Lysine degradation: 16, 51
- Terpenoid backbone biosynthesis: 16, 24
- Chlorocyclohexane and chlorobenzene degradation: 16, 7
- Lipopolysaccharide biosynthesis: 16, 18
- Tryptophan metabolism: 15, 35
- Nitrogen metabolism: 15, 27
- Peptidoglycan biosynthesis: 15, 22
- Vitamin B6 metabolism: 15, 11
- Biotin metabolism: 15, 18
- Sulfur metabolism: 14, 23
- Chloroalkane and chloroalkene degradation: 14, 7
- Biosynthesis of unsaturated fatty acids: 13, 12
- Inositol phosphate metabolism: 12, 15
- Riboflavin metabolism: 12, 14
- beta-Alanine metabolism: 11, 25
- Selenocompound metabolism: 11, 14
- Dioxin degradation: 11, 9
- Thiamine metabolism: 11, 14
- Limonene and pinene degradation: 10, 10
- alpha-Linolenic acid metabolism: 10, 23
- Benzoate degradation: 9, 34
- Cyanoamino acid metabolism: 9, 8
- Galactose metabolism: 8, 11
- C5-Branched dibasic acid metabolism: 8, 17
- Streptomycin biosynthesis: 8, 16
- Aminobenzoate degradation: 7, 28
- Styrene degradation: 7, 9
- Naphthalene degradation: 7, 5
- Xylene degradation: 7, 10
- Steroid degradation: 7, 2
- Ascorbate and aldarate metabolism: 6, 7
- Taurine and hypotaurine metabolism: 6, 11
- D-Glutamine and D-glutamate metabolism: 6, 18
- Glycerolipid metabolism: 6, 9
- Caprolactam degradation: 6, 12
- Toluene degradation: 6, 19
- Phenylpropanoid biosynthesis: 6, 7
- Pentose and glucuronate interconversions: 5, 8
- Synthesis and degradation of ketone bodies: 4, 15
- Geraniol degradation: 4, 10
- Polyketide sugar unit biosynthesis: 4, 10
- Lipoic acid metabolism: 4, 2
- Primary bile acid biosynthesis: 4, 3
- Glucosinolate biosynthesis: 3, 7
- Isoquinoline alkaloid biosynthesis: 3, 5
- Phosphonate and phosphinate metabolism: 3, 3
- D-Arginine and D-ornithine metabolism: 3, 1
- D-Alanine metabolism: 3, 8
- Butirosin and neomycin biosynthesis: 3, 5
- Arachidonic acid metabolism: 3, 5
- Steroid hormone biosynthesis: 3, 1
- Retinol metabolism: 3, 3
- Biosynthesis of siderophore group nonribosomal peptides: 3, 2
- Novobiocin biosynthesis: 2, 6
- Tropane, piperidine and pyridine alkaloid biosynthesis: 2, 6
- Bisphenol degradation: 2, 3
- Fluorobenzoate degradation: 2, 1
- Polycyclic aromatic hydrocarbon degradation: 2, 1
- Ethylbenzene degradation: 2, 3
- Penicillin and cephalosporin biosynthesis: 2, 3
- Linoleic acid metabolism: 2, 4
- Atrazine degradation: 1, 4
- Benzoxazinoid biosynthesis: 1, 3
- Biosynthesis of vancomycin group antibiotics: 1, 3
- Tetracycline biosynthesis: 1, 4
- Aflatoxin biosynthesis: 1, 4
- Zeatin biosynthesis: 1, 1
- Biosynthesis of ansamycins: 1, 1
- Biosynthesis of type II polyketide products: 1, 1
- Sphingolipid metabolism: 1, 1

Biomass reaction BIOMASS_REACTION: glycine + L-tyrosine zwitterion + L-aspartate(1-) + L-lysinium(1+) + L-threonine zwitterion + L-isoleucine zwitterion + L-leucine zwitterion + L-valine zwitterion + L-argininium(1+) + L-asparagine zwitterion + glutamate(1-) + L-glutamine zwitterion + L-proline + L-histidine zwitterion + L-alanine zwitterion + L-serine + L-cysteine zwitterion + L-methionine zwitterion + L-phenylalanine + L-tryptophan zwitterion + AMP + GMP(3-) + CMP + UMP(2-) + dAMP + dGMP(2-) + dCMP(2-) + dTMP + glycogen + ATP => ADP + phosphate + biomass